Path2Models BMID000000141044: Taurine and hypotaurine metabolism
Organism: Acetobacter pasteurianus (strain NBRC 3283 / LMG 1513 / CCTM 1153)
5 reactions and 15 genes.
The model assigns no subsystems; reactions are grouped by the KEGG pathway of their KEGG reaction, so a group may be only a fragment of its pathway. Arrows are two-way because the pipeline did not curate directions.

- CO(2) + ammonioacetaldehyde + succinate(2-) + HSO(3)(-) <-> 2-oxoglutarate + taurine + dioxygen in the intracellular. Taurine, 2-oxoglutarate:O2 oxidoreductase (sulfite-forming) (EC 1.14.11.17), encoded by APA01_13710 or MetaCyc_GI0T_1373_MONOMER.
- H2O + NAD(+) + L-glutamate <-> H(+) + NADH(2-) + NH4(+) + 2-oxoglutarate in the intracellular. L-glutamate:NAD+ oxidoreductase (deaminating) (EC 1.4.1.2, 1.4.1.3, 1.4.1.4), encoded by APA01_19530 or APA01_19540 or APA01_19810 or APA01_19820 or APA01_20750 or APA01_21620.
- taurine + (5-L-Glutamyl)-peptide <-> a peptide + 5-Glutamyl-taurine in the intracellular. (5-L-glutamyl)-peptide:taurine 5-glutamyltransferase (EC 2.3.2.2), encoded by APA01_00430 or APA01_02770 or APA01_12980.
- CoA + acetyl phosphate(2-) <-> acetyl-CoA(4-) + phosphate in the intracellular. acetyl-CoA:phosphate acetyltransferase (EC 2.3.1.8), encoded by APA01_14710 or MetaCyc_GI0T_1473_MONOMER.
- acetyl phosphate(2-) + ADP <-> acetate + ATP in the intracellular. ATP:acetate phosphotransferase (EC 2.7.2.1, 2.7.2.15), encoded by APA01_14700 or MetaCyc_GI0T_1472_MONOMER.